Organism: Mus musculus
Category: Metabolic
Propagated by homology from PW026526

## Reactions among these elements
1. Dihydroxyacetone phosphate + NADH => Glycerol 3-phosphate + NAD; catalysed by Glycerol-3-phosphate dehydrogenase [NAD(+)], cytoplasmic (Gpd1)
2. α-Linolenoyl-CoA + Glycerol 3-phosphate => Coenzyme A + LysoPA(18:3(9Z,12Z,15Z)/0:0); catalysed by Glycerol-3-phosphate acyltransferase (Gpam)
3. LysoPA(18:3(9Z,12Z,15Z)/0:0) + Docosanoyl-CoA => Coenzyme A + PA(18:3(9Z,12Z,15Z)/22:0); catalysed by 1-Acyl-sn-glycerol-3-phosphate acyltransferase (Agpat2)
4. PA(18:3(9Z,12Z,15Z)/22:0) + Water => DG(18:3(9Z,12Z,15Z)/22:0/0:0) + Phosphate; catalysed by Phosphatidate phosphatase (Lpin1)
5. DG(18:3(9Z,12Z,15Z)/22:0/0:0) + α-Linolenoyl-CoA => TG(18:3(9Z,12Z,15Z)/22:0/18:3(9Z,12Z,15Z)) + Coenzyme A; catalysed by Diacylglycerol O-acyltransferase

## Proteins
Glycerol-3-phosphate dehydrogenase [NAD(+)], cytoplasmic (Gpd1, P13707); Glycerol-3-phosphate dehydrogenase [NAD(+)], cytoplasmic (Gpd1, Q5DTS5); Glycerol-3-phosphate acyltransferase; 1-acyl-sn-glycerol-3-phosphate acyltransferase

## Genes in the diagram
Gpam, Agpat1, Lpin1, Dgat1

## Metabolites
Coenzyme A; DG(18:3(9Z,12Z,15Z)/22:0/0:0); Dihydroxyacetone phosphate; Docosanoyl-CoA; Glycerol 3-phosphate; Hydrogen Ion; LysoPA(18:3(9Z,12Z,15Z)/0:0); NAD; NADH; PA(18:3(9Z,12Z,15Z)/22:0); Phosphate; TG(18:3(9Z,12Z,15Z)/22:0/18:3(9Z,12Z,15Z)); Water; α-Linolenoyl-CoA

## Description
A triglyceride (TG, triacylglycerol, TAG, or triacylglyceride) is an ester derived from glycerol and three fatty acids. Triglycerides are the main constituents of body fat in humans and other animals, as well as vegetable fat. They are also present in the blood to enable the bidirectional transference of adipose fat and blood glucose from the liver, and are a major component of human skin oils. (Wikipedia) De novo biosynthesis of triglycerides is also known as the phosphatidic acid pathway, and it is mainly associated with the liver and adipose tissue. All membrane-localized enzymes are coloured dark green in the image. First, dihydroxyacetone phosphate (or glycerone phosphate) from glycolysis is used by the cytosolic enzyme glycerol-3-phosphate dehydrogenase [NAD(+)] to synthesize sn-glycerol 3-phosphate. Second, the mitochondrial outer membrane enzyme glycerol-3-phosphate acyltransferase esterifies an acyl-group to the sn-1 position of sn-glycerol 3-phosphate to form 1-acyl-sn-glycerol 3-phosphate (lysophosphatidic acid or LPA). The next three steps are localized to the endoplasmic reticulum membrane. The enzyme 1-acyl-sn-glycerol-3-phosphate acyltransferase converts LPA into phosphatidic acid (1,2-diacyl-sn-glycerol 3-phosphate) by esterifying an acyl-group to the sn-2 position of the glycerol backbone. Next, magnesium-dependent phosphatidate phosphatase catalyzes the conversion of phosphatidic acid into diacylglycerol. Last, the enzyme diacylglycerol O-acyltransferase synthesizes triacylglycerol from diacylglycerol and a fatty acyl-CoA.

Pathway: De Novo Triacylglycerol Biosynthesis TG(18:3(9Z,12Z,15Z)/22:0/18:3(9Z,12Z,15Z)) (PW140368)